One subsystem of Lahtvee2016 - Automatically generated model for S. cerevisiae - temp36_2 (BioModels MODEL1511100026), a genome-scale metabolic model of Saccharomyces cerevisiae: 8 reactions.

- GDP + H2O => GMP + phosphate in the cytosol. nucleoside-diphosphatase (GDP), no gene assigned.
- IMP + H2O => inosine + phosphate in the cytosol. 5'-nucleotidase (IMP), no gene assigned.
- UMP + H2O => uridine + phosphate in the cytosol. 5'-nucleotidase (UMP), no gene assigned.
- CMP + H2O => cytidine + phosphate in the cytosol. 5'-nucleotidase (CMP), no gene assigned.
- ATP + reduced thioredoxin => dATP + H2O + oxidized thioredoxin in the cytosol. ribonucleoside-triphosphate reductase (ATP), no gene assigned.
- GTP + reduced thioredoxin <=> dGTP + H2O + oxidized thioredoxin in the cytosol. ribonucleoside-triphosphate reductase (GTP), no gene assigned.
- CTP + reduced thioredoxin <=> dCTP + H2O + oxidized thioredoxin in the cytosol. ribonucleoside-triphosphate reductase (CTP), no gene assigned.
- dUTP + H2O + oxidized thioredoxin => UTP + reduced thioredoxin in the cytosol. ribonucleoside-triphosphate reductase (UTP), no gene assigned.

Subsystem: Nucleotide Salvage Pathway